Pathway: Caprolactam degradation - Aminobacter sp. Y103A
KEGG pathway amis00930
Organism: Aminobacter sp. Y103A (Prokaryotes > Bacteria > Alphaproteobacteria > Aminobacter)
Derived from the reference map by orthology, which does not show that the pathway is active here.
Class: Metabolism > Xenobiotics biodegradation and metabolism

Reactions
- 5-Carboxy-2-pentenoyl-CoA => (3S)-3-Hydroxyadipyl-CoA. 5-Carboxy-2-pentenoyl-CoA + H2O <=> (3S)-3-Hydroxyadipyl-CoA (R06942, EC 4.2.1.17). Catalysed by enoyl-CoA hydratase: Amn_07290; 3-hydroxyacyl-CoA dehydrogenase / enoyl-CoA hydratase / 3-hydroxybutyryl-CoA epimerase: Amn_09080.
- (3S)-3-Hydroxyadipyl-CoA => 3-Oxoadipyl-CoA. (3S)-3-Hydroxyadipyl-CoA + NAD+ <=> 3-Oxoadipyl-CoA + NADH + H+ (R06941, EC 1.1.1.35). Catalysed by 3-hydroxyacyl-CoA dehydrogenase / enoyl-CoA hydratase / 3-hydroxybutyryl-CoA epimerase: Amn_09080.
